Valine, leucine and isoleucine degradation in [Eubacterium] sp. CAG:115 (metagenomic species pangenome msp_0047)
Subsystem of Gut microbiome atlas model msp_0047, a genome-scale metabolic model of [Eubacterium] sp. CAG:115 (metagenomic species pangenome msp_0047). It holds 7 reactions.
The model file names no subsystems; reactions are grouped by the subsystem or pathway that their identifiers have in BiGG, VMH, KEGG or MetaCyc, so a group may be only a fragment of its pathway.

reaction | equation | compartment | EC | gene rule | PMID
(R)-2-Methyl-3-oxopropanoyl-CoA CoA-carbonylmutase | L-methylmalonyl-CoA ⇌ Succinyl-CoA | cytosol | 5.4.99.2 | - | -
L-Leucine:2-oxoglutarate aminotransferase | 2-Oxoglutarate + L-Leucine ⇌ L-Glutamate + 4MOP | cytosol | 2.6.1.42, 2.6.1.6, 2.6.1.67 | - | -
L-Valine:2-oxoglutarate aminotransferase | 2-Oxoglutarate + L-Valine ⇌ L-Glutamate + 3-Methyl-2-oxobutanoate | cytosol | 2.6.1.42, 2.6.1.6 | - | -
L-Isoleucine:2-oxoglutarate aminotransferase | 2-Oxoglutarate + L-Isoleucine ⇌ L-Glutamate + 3MOP | cytosol | 2.6.1.42 | - | -
Propanoyl-CoA:carbon-dioxide ligase (ADP-forming) | ATP + Propionyl-CoA + H2CO3 → ADP + Phosphate + H+ + D-methylmalonyl-CoA | cytosol | 6.4.1.3 | - | -
(R)-2-Methyl-3-oxopropanoyl-CoA 2-epimerase | L-methylmalonyl-CoA ⇌ D-methylmalonyl-CoA | cytosol | 5.1.99.1 | - | -
3-Methylbutanoyl-CoA:(acceptor) 2,3-oxidoreductase | FADH2 + Dimethylacryloyl-CoA → FAD + Isovaleryl-CoA | cytosol | 1.3.99.3, 1.3.99.10 | - | -